One subsystem of Path2Models BMID000000141395, a genome-scale metabolic model of Methylobacterium extorquens (strain PA1): 22 reactions and 47 genes.
The model assigns no subsystems; reactions are grouped by the KEGG pathway of their KEGG reaction, so a group may be only a fragment of its pathway. Arrows are two-way because the pipeline did not curate directions.

1. L-Glutamate:ammonia ligase (ADP-forming), EC 6.3.1.2
   H(+) + L-glutamine zwitterion + ADP + phosphate <-> NH4(+) + ATP + L-glutamate  (intracellular)
   Genes: Mext_1659 or Mext_2376 or Mext_2377 or Mext_3726 or Mext_2375 or MetaCyc_GI32_1698_MONOMER or MetaCyc_GI32_2420_MONOMER or MetaCyc_GI32_3777_MONOMER or MetaCyc_GI32_2419_MONOMER

2. L-Glutamate:NADP+ oxidoreductase (transaminating), EC 1.4.1.13
   H(+) + 2-oxoglutarate + L-glutamine zwitterion + NADPH <-> NADP(+) + 2 L-glutamate  (intracellular)
   Genes: Mext_3266 or Mext_3267 or Mext_2070 or Mext_3554 or Mext_4868 or MetaCyc_GI32_1696_MONOMER or MetaCyc_GI32_3319_MONOMER

3. L-glutamate:NAD+ oxidoreductase (transaminating), EC 1.4.1.14
   H(+) + NADH(2-) + 2-oxoglutarate + L-glutamine zwitterion <-> NAD(+) + 2 L-glutamate  (intracellular)
   Genes: Mext_3266 or Mext_3267 or Mext_2070 or Mext_3554 or Mext_4868 or MetaCyc_GI32_1696_MONOMER or MetaCyc_GI32_3319_MONOMER

4. L-glutamate:NAD+ oxidoreductase (deaminating), EC 1.4.1.2, 1.4.1.3, 1.4.1.4
   H2O + NAD(+) + L-glutamate <-> H(+) + NADH(2-) + NH4(+) + 2-oxoglutarate  (intracellular)
   Genes: Mext_2070 or Mext_3266 or Mext_3267

5. L-Glutamate:NADP+ oxidoreductase (deaminating), EC 1.4.1.13, 1.4.1.2, 1.4.1.3, 1.4.1.4
   H2O + NADP(+) + L-glutamate <-> H(+) + NH4(+) + 2-oxoglutarate + NADPH  (intracellular)
   Genes: Mext_2070 or Mext_3266 or Mext_3267 or MetaCyc_GI32_1696_MONOMER or MetaCyc_GI32_3319_MONOMER

6. L-glutamate:ferredoxin oxidoreductase (transaminating), EC 1.4.7.1
   2 H(+) + 2 reduced ferredoxin + 2-oxoglutarate + L-glutamine zwitterion <-> 2 oxidized ferredoxin + 2 L-glutamate  (intracellular)
   Genes: MetaCyc_GI32_1696_MONOMER or MetaCyc_GI32_1697_MONOMER or MetaCyc_GI32_3319_MONOMER or MetaCyc_GI32_3318_MONOMER

7. Ammonia:ferredoxin oxidoreductase, EC 1.7.7.1
   7 H(+) + nitrite + 6 reduced ferredoxin <-> NH4(+) + 6 oxidized ferredoxin + 2 H2O  (intracellular)
   Genes: Mext_4492 or Mext_4493 or MetaCyc_GI32_4552_MONOMER

8. nitrite:ferredoxin oxidoreductase, EC 1.7.7.2
   nitrite + 2 oxidized ferredoxin + H2O <-> 2 reduced ferredoxin + nitrate  (intracellular)
   Genes: Mext_3222

9. reduced ferredoxin:dinitrogen oxidoreductase (ATP-hydrolysing), EC 1.18.6.1
   8 H(+) + 8 reduced ferredoxin + 16 H2O + 16 ATP + dinitrogen <-> 2 NH4(+) + 8 oxidized ferredoxin + 16 ADP + 16 phosphate + H2  (intracellular)
   Genes: MetaCyc_GI32_2778_MONOMER or MetaCyc_GI32_4877_MONOMER

10. Formamide amidohydrolase, EC 3.5.1.49
   formamide + H2O <-> NH4(+) + formate  (intracellular)
   Genes: Mext_1704 or Mext_3375 or MetaCyc_GI32_845_MONOMER or MetaCyc_GI32_1744_MONOMER or MetaCyc_GI32_3427_MONOMER

11. NIRBD-RXN.c, EC 1.6.6.-, 1.7.1.4
   5 H(+) + 3 NADH(2-) + nitrite <-> NH4(+) + 2 H2O + 3 NAD(+)  (intracellular)
   Genes: Mext_4493 or Mext_4492

12. nitrite:NAD+ oxidoreductase, EC 1.17.3.2, 1.7.1.1, 1.7.1.2
   H(+) + NADH(2-) + nitrate <-> nitrite + H2O + NAD(+)  (intracellular)
   Genes: Mext_3222

13. nitrite:acceptor oxidoreductase, EC 1.7.99.4
   nitrite + H2O + an oxidized electron acceptor <-> nitrate + AH2  (intracellular)
   Genes: Mext_3222 or MetaCyc_GI32_3274_MONOMER

14. nitrite:NADP+ oxidoreductase, EC 1.7.1.1, 1.7.1.2, 1.7.1.3
   H(+) + nitrate + NADPH <-> nitrite + H2O + NADP(+)  (intracellular)
   Genes: Mext_3222

15. Nitrite reductase (NAD(P)H), EC 1.7.1.4
   5 H(+) + nitrite + 3 NADPH <-> NH4(+) + 2 H2O + 3 NADP(+)  (intracellular)
   Genes: Mext_4493 or Mext_4492

16. ammonia:ferricytochrome-c oxidoreductase, EC 1.7.2.2
   6 H(+) + nitrite + 6 ferrocytochrome c <-> NH4(+) + 2 H2O + 6 ferricytochrome c  (intracellular)
   Genes: Mext_4492 or Mext_4493

17. Nitrile aminohydrolase, EC 3.5.5.1, 3.5.5.2, 3.5.5.5, 3.5.5.7
   2 H2O + a nitrile <-> NH4(+) + fatty acid anion  (intracellular)
   Genes: MetaCyc_GI32_3330_MONOMER or MetaCyc_GI32_1188_MONOMER

18. Carbon-dioxide:ammonia ligase (ADP-forming,carbamate-phosphorylating), EC 6.3.4.16
   3 H(+) + carbamoyl phosphate(2-) + 2 ADP + phosphate <-> CO(2) + NH4(+) + H2O + 2 ATP  (intracellular)
   Genes: MetaCyc_GI32_626_MONOMER or MetaCyc_GI32_1119_MONOMER

19. carbonate hydro-lyase (carbon-dioxide-forming), EC 1.6.5.4, 4.2.1.1
   H(+) + bicarbonate <-> CO(2) + H2O  (intracellular)
   Genes: Mext_1526 or Mext_2827 or Mext_4100 or MetaCyc_GI32_1545_MONOMER or MetaCyc_GI32_4156_MONOMER or MetaCyc_GI32_1142_MONOMER or MetaCyc_GI32_1385_MONOMER or MetaCyc_GI32_1565_MONOMER or MetaCyc_GI32_1783_MONOMER or MetaCyc_GI32_2877_MONOMER or MetaCyc_GI32_3854_MONOMER

20. Cyanate C-N-lyase, EC 4.2.1.104
   H(+) + CO(2) + carbamate <-> H(+) + isocyanic acid + bicarbonate  (intracellular)
   Genes: Mext_2769

21. carbamate hydro-lyase, EC 3.5.1.110, 4.2.1.104
   2 H(+) + carbamate <-> CO(2) + NH4(+)  (intracellular)

22. ethylnitronate:oxygen 2-oxidoreductase (nitrite-forming), EC 1.13.12.16
   H(+) + nitrite + H2O + flavin mononucleotide + acetaldehyde <-> FMNH2 + nitroethane + dioxygen  (intracellular)
   Genes: Mext_4738

Subsystem: Nitrogen metabolism